Cardiolipin Biosynthesis CL(18:2(9Z,12Z)/18:2(9Z,12Z)/18:1(11Z)/16:1(9Z)) (SMP0071806, PW072822)

Organism: Mus musculus
Category: Metabolic
Propagated by homology from PW030270

Description:
Cardiolipin (CL) is an important component of the inner mitochondrial membrane where it constitutes about 20% of the total lipid composition. It is essential for the optimal function of numerous enzymes that are involved in mitochondrial energy metabolism (Wikipedia). Cardiolipin biosynthesis occurs mainly in the mitochondria, but there also exists an alternative synthesis route for CDP-diacylglycerol that takes place in the endoplasmic reticulum. This second route may supplement this pathway. All membrane-localized enzymes are coloured dark green in the image. First, dihydroxyacetone phosphate (or glycerone phosphate) from glycolysis is used by the cytosolic enzyme glycerol-3-phosphate dehydrogenase [NAD(+)] to synthesize sn-glycerol 3-phosphate. Second, the mitochondrial outer membrane enzyme glycerol-3-phosphate acyltransferase esterifies an acyl-group to the sn-1 position of sn-glycerol 3-phosphate to form 1-acyl-sn-glycerol 3-phosphate (lysophosphatidic acid or LPA). Third, the enzyme 1-acyl-sn-glycerol-3-phosphate acyltransferase converts LPA into phosphatidic acid (PA or 1,2-diacyl-sn-glycerol 3-phosphate) by esterifying an acyl-group to the sn-2 position of the glycerol backbone. PA is then transferred to the inner mitochondrial membrane to continue cardiolipin synthesis. Fourth, magnesium-dependent phosphatidate cytidylyltransferase catalyzes the conversion of PA into CDP-diacylglycerol. Fifth, CDP-diacylglycerol--glycerol-3-phosphate 3-phosphatidyltransferase synthesizes phosphatidylglycerophosphate (PGP). Sixth, phosphatidylglycerophosphatase and protein-tyrosine phosphatase dephosphorylates PGP to form phosphatidylglycerol (PG). Last, cardiolipin synthase catalyzes the synthesis of cardiolipin by transferring a phosphatidyl group from a second CDP-diacylglycerol to PG. It requires a divalent metal cation cofactor.

Reactions and transport:
1. NADH + Dihydroxyacetone phosphate + Hydrogen Ion => NAD + Glycerol 3-phosphate; catalysed by Glycerol-3-phosphate dehydrogenase [NAD(+)], cytoplasmic (Gpd1)
2. Linoleoyl-CoA + Glycerol 3-phosphate => Coenzyme A + LPA(18:2(9Z,12Z)/0:0); catalysed by Glycerol-3-phosphate acyltransferase 1, mitochondrial (Gpam)
3. Linoleoyl-CoA + LPA(18:2(9Z,12Z)/0:0) => Coenzyme A + PA(18:2(9Z,12Z)/18:2(9Z,12Z)); catalysed by 1-acyl-sn-glycerol-3-phosphate acyltransferase epsilon (Agpat5)
4. Transport: PA(18:2(9Z,12Z)/18:2(9Z,12Z)) [Mitochondrial Outer Membrane] => PA(18:2(9Z,12Z)/18:2(9Z,12Z)) [Mitochondrial Inner Membrane]
5. Cytidine triphosphate + PA(18:2(9Z,12Z)/18:2(9Z,12Z)) => CDP-DG(18:2(9Z,12Z)/18:2(9Z,12Z)) + Pyrophosphate; catalysed by Phosphatidate cytidylyltransferase 2 (Cds2); EC 2.7.7.41
6. CDP-DG(18:2(9Z,12Z)/18:2(9Z,12Z)) + Glycerol 3-phosphate => Cytidine monophosphate + PGP(18:2(9Z,12Z)/18:2(9Z,12Z)); catalysed by CDP-diacylglycerol--glycerol-3-phosphate 3-phosphatidyltransferase, mitochondrial (Pgs1); EC 2.7.8.5
7. Water + PGP(18:2(9Z,12Z)/18:2(9Z,12Z)) => Phosphate + PG(18:2(9Z,12Z)/18:2(9Z,12Z)); catalysed by Phosphatidylglycerophosphatase and protein-tyrosine phosphatase 1 (Ptpmt1)
8. CDP-DG(18:1(11Z)/16:1(9Z)) + PG(18:2(9Z,12Z)/18:2(9Z,12Z)) => Cytidine monophosphate + CL(18:2(9Z,12Z)/18:2(9Z,12Z)/18:1(11Z)/16:1(9Z)); catalysed by Cardiolipin synthase (CMP-forming) (Crls1)

Linked pathways:
Glycolysis via Dihydroxyacetone phosphate

Proteins:
Glycerol-3-phosphate acyltransferase 1, mitochondrial (Gpam, Q61586); Phosphatidylglycerophosphatase and protein-tyrosine phosphatase 1 (Ptpmt1, Q66GT5); CDP-diacylglycerol--glycerol-3-phosphate 3-phosphatidyltransferase, mitochondrial (Pgs1, Q8BHF7); Phosphatidate cytidylyltransferase 2 (Cds2, Q99L43); 1-acyl-sn-glycerol-3-phosphate acyltransferase epsilon (Agpat5, Q9D1E8); Cardiolipin synthase (CMP-forming) (Crls1, Q80ZM8); Glycerol-3-phosphate dehydrogenase [NAD(+)], cytoplasmic (Gpd1, P13707)

Metabolites:
CDP-DG(18:1(11Z)/16:1(9Z)); CDP-DG(18:2(9Z,12Z)/18:2(9Z,12Z)); CL(18:2(9Z,12Z)/18:2(9Z,12Z)/18:1(11Z)/16:1(9Z)); Coenzyme A; Cytidine monophosphate; Cytidine triphosphate; Dihydroxyacetone phosphate; Glycerol 3-phosphate; Hydrogen Ion; LPA(18:2(9Z,12Z)/0:0); Linoleoyl-CoA; NAD; NADH; PA(18:2(9Z,12Z)/18:2(9Z,12Z)); PG(18:2(9Z,12Z)/18:2(9Z,12Z)); PGP(18:2(9Z,12Z)/18:2(9Z,12Z)); Phosphate; Pyrophosphate; Water

References:
PMID 22409430